SRR9275234.asm1 (Gibbons-Lab/2021_microbiome_course_data): Purine and Pyrimidine Biosynthesis
Organism: an organism or community that the file does not name
28 reactions and 32 genes.
The model file names no subsystems; reactions are grouped by the subsystem or pathway that their identifiers have in BiGG, VMH, KEGG or MetaCyc, so a group may be only a fragment of its pathway.

- L-Aspartate + GTP + IMP => N6-(1,2-Dicarboxyethyl)-AMP + GDP + 2 H+ + Phosphate in the cytosol. Adenylosuccinate synthase (EC 6.3.4.4), encoded by k141_744_1.
- N6-(1,2-Dicarboxyethyl)-AMP <=> AMP + Fumarate in the cytosol. Adenylsuccinate lyase (EC 4.3.2.2), encoded by k141_307_18.
- (S)-2-[5-Amino-1-(5-phospho-D-ribosyl)imidazole-4-carboxamido]succinate <=> 5-Amino-1-(5-Phospho-D-ribosyl)imidazole-4-carboxamide + Fumarate in the cytosol. Adenylosuccinate lyase (EC 4.3.2.2), encoded by k141_307_18.
- 10-Formyltetrahydrofolate + 5-Amino-1-(5-Phospho-D-ribosyl)imidazole-4-carboxamide <=> 5-Formamido-1-(5-phospho-D-ribosyl)imidazole-4-carboxamide + 5,6,7,8-Tetrahydrofolate in the cytosol. Phosphoribosylaminoimidazolecarboxamide formyltransferase (EC 2.1.2.3), encoded by k141_562_5 or k141_932_9.
- H2O + IMP <=> 5-Formamido-1-(5-phospho-D-ribosyl)imidazole-4-carboxamide in the cytosol. IMP cyclohydrolase (EC 2.1.2.3, 3.5.4.10), encoded by k141_562_5 or k141_932_9.
- 10-Formyltetrahydrofolate + N1-(5-Phospho-D-ribosyl)glycinamide <=> N2-Formyl-N1-(5-phospho-D-ribosyl)glycinamide + H+ + 5,6,7,8-Tetrahydrofolate in the cytosol. Phosphoribosylglycinamide formyltransferase (EC 2.1.2.2), encoded by k141_100_15 or k141_232_4 or k141_381_2 or k141_536_12.
- ATP + N2-Formyl-N1-(5-phospho-D-ribosyl)glycinamide + L-Glutamine + H2O => ADP + 2-(Formamido)-N1-(5-phospho-D-ribosyl)acetamidine + L-Glutamate + 2 H+ + Phosphate in the cytosol. Phosphoribosylformylglycinamidine synthase (EC 6.3.5.3), encoded by k141_564_7.
- ATP + 2-(Formamido)-N1-(5-phospho-D-ribosyl)acetamidine => ADP + 5-amino-1-(5-phospho-D-ribosyl)imidazole + H+ + Phosphate in the cytosol. Phosphoribosylaminoimidazole synthase (EC 6.3.3.1), encoded by k141_536_12.
- 5-amino-1-(5-phospho-D-ribosyl)imidazole + ATP + Bicarbonate => 5-phosphoribosyl-5-carboxyaminoimidazole + ADP + H+ + Phosphate in the cytosol. Phosphoribosylaminoimidazole carboxylase (EC 6.3.4.18), encoded by k141_100_15 or k141_875_20.
- 5-amino-1-(5-phospho-D-ribosyl)imidazole-4-carboxylate <=> 5-phosphoribosyl-5-carboxyaminoimidazole in the cytosol. Phosphoribosylaminoimidazole carboxylase (mutase rxn) (EC 5.4.99.18), encoded by k141_875_20.
- (S)-Dihydroorotate + Fumarate => Orotate + Succinate in the cytosol. Fumarate dependent DHORD (EC 1.3.98.1), encoded by k141_419_6 or k141_426_1.
- Orotidine 5'-phosphate + Diphosphate <=> Orotate + 5-Phospho-alpha-D-ribose 1-diphosphate in the cytosol. Orotate phosphoribosyltransferase (EC 2.4.2.10), encoded by k141_710_54.
- L-Glutamine + H2O + 5-Phospho-alpha-D-ribose 1-diphosphate => L-Glutamate + Diphosphate + 5-Phospho-beta-D-ribosylamine in the cytosol. Glutamine phosphoribosyldiphosphate amidotransferase (EC 2.4.2.14), encoded by k141_827_4 or k141_97_8.
- ATP + Glycine + 5-Phospho-beta-D-ribosylamine <=> ADP + N1-(5-Phospho-D-ribosyl)glycinamide + H+ + Phosphate in the cytosol. Phosphoribosylglycinamide synthase (EC 6.3.4.13), encoded by k141_536_12.
- ATP + Formate + N1-(5-Phospho-D-ribosyl)glycinamide => ADP + N2-Formyl-N1-(5-phospho-D-ribosyl)glycinamide + H+ + Phosphate in the cytosol. GAR transformylase-T (EC 2.1.2.-), encoded by k141_100_15 or k141_232_4.
- L-Aspartate + Carbamoyl phosphate => N-Carbamoyl-L-aspartate + H+ + Phosphate in the cytosol. Aspartate carbamoyltransferase (EC 2.1.3.2), encoded by k141_803_5 or k141_815_2 or k141_97_6.
- (S)-Dihydroorotate + H2O <=> N-Carbamoyl-L-aspartate + H+ in the cytosol. Dihydroorotase (EC 3.5.2.3), encoded by k141_192_1 or k141_366_1 or k141_875_7 or k141_97_6.
- ATP + L-Glutamine + H2O + UTP => ADP + CTP + L-Glutamate + 2 H+ + Phosphate in the cytosol. CTP synthase (glutamine) (EC 6.3.4.2), encoded by k141_649_2 or k141_649_3.
- (S)-Dihydroorotate + Ubiquinone-8 => Orotate + Ubiquinol-8 in the cytosol. Dihydoorotic acid dehydrogenase (quinone8), encoded by k141_426_2 or (k141_426_1 and k141_426_2).
- (S)-Dihydroorotate + Menaquinone 8 => Menaquinol 8 + Orotate in the cytosol. Dihydroorotic acid (menaquinone-8), encoded by k141_426_1 and k141_426_2.
- (S)-Dihydroorotate + O2 => Hydrogen peroxide + Orotate in the cytosol. Dihydoorotic acid dehydrogenase  irreversible (EC 1.3.99.11), encoded by k141_426_1 or (k141_426_1 and k141_426_2).
- H2O + IMP + NAD+ => H+ + NADH + Xanthosine 5'-phosphate in the cytosol. IMP dehydrogenase (EC 1.1.1.205), encoded by k141_307_2.
- ATP + Ammonium + Xanthosine 5'-phosphate => AMP + GMP + 2 H+ + Diphosphate in the cytosol. GMP synthase (EC 6.3.5.2), encoded by k141_862_3.
- DATP + GMP <=> DADP + GDP in the cytosol. Guanylate kinase  GMPdATP (EC 2.7.4.8), encoded by k141_746_10.
- ATP + L-Glutamine + H2O + Xanthosine 5'-phosphate => AMP + L-Glutamate + GMP + 2 H+ + Diphosphate in the cytosol. GMP synthase (EC 6.3.5.2), encoded by k141_862_3.
- H+ + Orotidine 5'-phosphate => CO2 + UMP in the cytosol. Orotidine-5'-phosphate decarboxylase (EC 4.1.1.23), encoded by k141_545_15.
- 5-amino-1-(5-phospho-D-ribosyl)imidazole-4-carboxylate + L-Aspartate + ATP => (S)-2-[5-Amino-1-(5-phospho-D-ribosyl)imidazole-4-carboxamido]succinate + ADP + H+ + Phosphate in the cytosol. Phosphoribosylaminoimidazolesuccinocarboxamide synthase (EC 6.3.2.6), encoded by k141_545_5.
- Alpha-D-Ribose 5-phosphate + Uracil <=> H2O + Pseudouridine 5 phosphate in the cytosol. YUMP synthetase, encoded by k141_346_5 or (k141_307_19 and k141_665_6).

Genes: k141_307_18, k141_744_1, k141_562_5, k141_932_9, k141_100_15, k141_875_20, k141_803_5, k141_815_2, k141_97_6, k141_649_2, k141_649_3, k141_426_2, k141_426_1, k141_419_6, k141_192_1, k141_366_1, k141_875_7, k141_232_4, k141_381_2, k141_536_12, k141_746_10, k141_827_4, k141_97_8, k141_862_3, k141_307_2, k141_545_15, k141_710_54, k141_545_5, k141_564_7, k141_346_5, k141_307_19, k141_665_6